Pathway: Protein export - Streptococcus thermophilus LMD-9
KEGG pathway ste03060
Organism: Streptococcus thermophilus LMD-9 (Prokaryotes > Bacteria > Bacilli > Streptococcus)
Projected from a reference pathway through KEGG orthologs, so not all of it need apply to this organism.
Class: Genetic Information Processing > Folding, sorting and degradation

The protein export is the active transport of proteins from the cytoplasm to the exterior of the cell, or to the periplasmic compartment in Gram-negative bacteria. The sec dependent pathway is the general protein export system that transports newly synthesized proteins into or across the cell membrane. The translocation channel is formed from a conserved trimeric membrane protein complex, called the Sec61/SecY complex. The twin-arginine translocation (Tat) pathway is another protein transport system that transports folded proteins in bacteria, archaea, and chloroplasts. Many Tat systems comprise three functionally different membrane proteins, TatA, TatB, and TatC, but TatA and TatE seem to have overlapping functions, with TatA having by far the more important role.

Genes
  STER_1887: protein translocase subunit secY/sec61 alpha [K03076]
  STER_0262: Preprotein translocase subunit SecE [K03073]
  STER_0673: Preprotein translocase subunit SecG [K03075]
  STER_0243: protein translocase subunit yajC [K03210]
  STER_0292: Preprotein translocase subunit YidC [K03217]
  STER_1789: Preprotein translocase subunit YidC [K03217]
  STER_1705: protein translocase subunit secA [K03070; EC 7.4.2.8]
  STER_0915: signal recognition particle subunit FFH/SRP54 (srp54) [K03106; EC 3.6.5.4]
  STER_1399: signal recognition particle-docking protein FtsY [K03110]
  STER_1020: Sec-independent protein secretion pathway component [K03116]
  STER_1021: Sec-independent protein secretion pathway component TatC [K03118]
  STER_1741: Streptococcus-type signal peptidase. Serine peptidase. MEROPS family S26A [K03100; EC 3.4.21.89]
  STER_1096: Signal peptidase I [K03100; EC 3.4.21.89]
  STER_0553: signal peptidase II. Aspartic peptidase. MEROPS family A08 [K03101; EC 3.4.23.36]
